Lreu_draft_3 (Lactobacillus_reuteri_MM41A_GEM): Amino Acid Metabolism
Organism: Limosilactobacillus reuteri
21 reactions and 19 genes.
The model file names no subsystems; reactions are grouped by the subsystem or pathway that their identifiers have in BiGG, VMH, KEGG or MetaCyc, so a group may be only a fragment of its pathway.

- 3-Methyl-2-oxobutanoate + H+ + NADH <-> 2 hydroxy 3 methyl butanoate + NAD+ in the cytosol. 2 hydroxy 3 methylbutanoate dehydrogenase, encoded by MBLCLPDI_02031.
- (S)-3-Methyl-2-oxopentanoate + H+ + NADH <-> 2 hydroxy 3 methyl pentanoate + NAD+ in the cytosol. 2 hydroxy 3 methylpentanoate dehydrogenase, encoded by MBLCLPDI_02031.
- 4-Methyl-2-oxopentanoate + H+ + NADH <-> L 2 hydroxyisocaproate + NAD+ in the cytosol. L 2 hydroxyisocaproate dehydrogenase, encoded by ((MBLCLPDI_02031) or (MBLCLPDI_00210 or lp_2349_missing or lp_0350_missing)) or (MBLCLPDI_02068 or MBLCLPDI_01545 or MBLCLPDI_00210).
- 2-Oxoglutarate [cytosol] + H+ [cytosol] + N6-Acetyl-LL-2,6-diaminoheptanedioate [cytosol] <-> N Acetyl L 2 amino 6 oxopimelate [default] + L-Glutamate [cytosol]. acetyldiaminopimelate transaminase, encoded by MBLCLPDI_00832.
- 4-Hydroxy-L-glutamate + 2-Oxoglutarate <-> D-4-Hydroxy-2-oxoglutarate + L-Glutamate in the cytosol. aspartate transaminase, encoded by MBLCLPDI_00378.
- 2-Oxoglutarate + L-Cysteine <-> L-Glutamate + Mercaptopyruvate in the cytosol. aspartate transaminase, encoded by MBLCLPDI_00378.
- N2-Acetyl-L-ornithine + L-Glutamate <-> N-Acetyl-L-glutamate + L Ornithine in the cytosol. ornithine transacetylase (EC 2.3.1.35), encoded by MBLCLPDI_00215 or MBLCLPDI_01856.
- L-Aspartate + ATP + TRNA(Asp) -> AMP + L-Aspartyl-tRNA(Asp) + H+ + Diphosphate in the cytosol. Aspartyl tRNA synthetase, encoded by MBLCLPDI_00812.
- ATP + L-Leucine + TRNA(Leu) -> AMP + H+ + L-Leucyl-tRNA(Leu) + Diphosphate in the cytosol. Leucyl tRNA synthetase, encoded by MBLCLPDI_01432.
- 2-Methylbutanoyl-CoA + Phosphate -> 2 methylbutanoyl p + CoA in the cytosol. 2 oxobutanoyl coa phosphotransacetylation, encoded by MBLCLPDI_00439.
- 2 methylbutanoyl p + ADP -> 2 methyl butanoic acid + ATP in the cytosol. 2 methylbutanoyl p acyl kinase, encoded by LLMG_RS11480_missing or MBLCLPDI_00611.
- 2 methyl butanoic acid [cytosol] + H+ [cytosol] <-> 2 methyl butanoic acid [extracellular space] + H+ [extracellular space]. 2 methylbutanoic acid transport H symport, no gene assigned.
- Isovaleryl-CoA + Phosphate -> CoA + Isovaleryl phosphate in the cytosol. Isovaleryl coa phosphotransacetylation, encoded by MBLCLPDI_00439.
- ADP + Isovaleryl phosphate -> 3 methylbutanoic acid + ATP in the cytosol. Isovaleryl p acyl kinase, encoded by LLMG_RS11480_missing or MBLCLPDI_00611.
- Isobutyryl-CoA + Phosphate -> CoA + Isobutyryl phosphate in the cytosol. Isobutyryl phosphotransacetylase, encoded by MBLCLPDI_00439.
- ADP + Isobutyryl phosphate -> 2 methylpropanoic acid + ATP in the cytosol. Isobutyryl p acyl kinase, encoded by LLMG_RS11480_missing or MBLCLPDI_00611.
- 2 methylpropanoic acid [cytosol] + H+ [cytosol] <-> 2 methylpropanoic acid [extracellular space] + H+ [extracellular space]. 2 methylpropanoic acid transport H symport, no gene assigned.
- ATP + L-Threonine + TRNA(Thr) -> AMP + H+ + Diphosphate + L-Threonyl-tRNA(Thr) in the cytosol. Threonyl tRNA synthetase, encoded by MBLCLPDI_02025.
- ATP + TRNA(Trp) + L-Tryptophan -> AMP + H+ + Diphosphate + L-Tryptophanyl-tRNA(Trp) in the cytosol. Tryptophanyl tRNA synthetase, encoded by MBLCLPDI_00221.
- ATP + TRNA(Tyr) + L-Tyrosine -> AMP + H+ + Diphosphate + L-Tyrosyl-tRNA(Tyr) in the cytosol. Tyrosyl tRNA synthetase, encoded by MBLCLPDI_00154.
- ATP + TRNA(Val) + L-Valine -> AMP + H+ + Diphosphate + L-Valyl-tRNA(Val) in the cytosol. Valyl tRNA synthetase, encoded by MBLCLPDI_00554.

Genes: MBLCLPDI_02031, MBLCLPDI_00210, lp_2349_missing, lp_0350_missing, MBLCLPDI_02068, MBLCLPDI_01545, LLMG_RS11480_missing, MBLCLPDI_00611, MBLCLPDI_00832, MBLCLPDI_00378, MBLCLPDI_00812, MBLCLPDI_01432, MBLCLPDI_00215, MBLCLPDI_01856, MBLCLPDI_00439, MBLCLPDI_02025, MBLCLPDI_00221, MBLCLPDI_00154, MBLCLPDI_00554